iPS189_v4 (Waschina/gapseqEval): Transport, extracellular
Organism: Mycoplasmoides genitalium G37
17 reactions and 6 genes.
The model file names no subsystems; reactions are grouped by the subsystem or pathway that their identifiers have in BiGG, VMH, KEGG or MetaCyc, so a group may be only a fragment of its pathway.

- H+ [extracellular] + Adenine [extracellular] ⇌ H+ [cytoplasm] + Adenine [cytoplasm]. adenine transport via proton symport (reversible), no gene assigned.
- H+ [extracellular] + L-Arginine [extracellular] → H+ [cytoplasm] + L-Arginine [cytoplasm]. L-arginine transport in via proton symport, no gene assigned.
- ATP [cytoplasm] + H2O [cytoplasm] + Co2+ [extracellular] → H+ [cytoplasm] + ADP [cytoplasm] + Phosphate [cytoplasm] + Co2+ [cytoplasm]. Cobalt transport via ABC system, encoded by MG179 and MG180 and MG181.
- CO2 [extracellular] ⇌ CO2 [cytoplasm]. CO2 transporter via diffusion, spontaneous (no gene).
- dATP [extracellular] → dATP [cytoplasm]. Dinucleoside transport (dATP), no gene assigned.
- H+ [extracellular] + L-Glutamate [extracellular] ⇌ H+ [cytoplasm] + L-Glutamate [cytoplasm]. L-glutamate transport in/out via proton symporter, no gene assigned.
- Glycerol [cytoplasm] ⇌ Glycerol [extracellular]. glycerol transport, encoded by MG033.
- GTP [extracellular] → GTP [cytoplasm]. Nucleoside transport (GTP), no gene assigned.
- H+ [extracellular] + L-Histidine [extracellular] → H+ [cytoplasm] + L-Histidine [cytoplasm]. L-histidine transport in via proton symport, no gene assigned.
- H+ [extracellular] + L-Isoleucine [extracellular] → H+ [cytoplasm] + L-Isoleucine [cytoplasm]. L-isoleucine transport in via proton symport, no gene assigned.
- H+ [extracellular] + L-Lysine [cytoplasm] ⇌ H+ [cytoplasm] + L-Lysine [extracellular]. L-lysine transport out via proton antiport, no gene assigned.
- H+ [extracellular] + L-Proline [extracellular] → H+ [cytoplasm] + L-Proline [cytoplasm]. L-proline transport in via proton symport, no gene assigned.
- H+ [extracellular] + Putrescine [extracellular] ⇌ H+ [cytoplasm] + Putrescine [cytoplasm]. putrescine transport in via proton symport, reversible, encoded by MG226 and MG225.
- Putrescine [extracellular] + L-Ornithine [cytoplasm] ⇌ Putrescine [cytoplasm] + L-Ornithine [extracellular]. putrescine/ornithine antiporter, encoded by MG226.
- H+ [extracellular] + L-Valine [extracellular] → H+ [cytoplasm] + L-Valine [cytoplasm]. L-valine transport in via proton symport, no gene assigned.
- Nicotinate [extracellular] → Nicotinate [cytoplasm]. Nicotinic acid uptake, no gene assigned.
- Ammonium [extracellular] ⇌ Ammonium [cytoplasm]. ammonia transport via diffusion, spontaneous (no gene).